EMBL GEMs Pseudomonas alcaligenes NEB 585: Purine and Pyrimidine Biosynthesis
Organism: Pseudomonas alcaligenes NEB 585
21 reactions and 23 genes.
The model file names no subsystems; reactions are grouped by the subsystem or pathway that their identifiers have in BiGG, VMH, KEGG or MetaCyc, so a group may be only a fragment of its pathway.

1. Adenylosuccinate synthase, EC 6.3.4.4
   L-Aspartate + GTP + IMP -> N6-(1,2-Dicarboxyethyl)-AMP + GDP + 2 H+ + Phosphate  (cytosol)
   Genes: WP_021701808.1

2. Adenylsuccinate lyase, EC 4.3.2.2
   N6-(1,2-Dicarboxyethyl)-AMP <-> AMP + Fumarate  (cytosol)
   Genes: WP_061904546.1

3. Adenylosuccinate lyase, EC 4.3.2.2
   (S)-2-[5-Amino-1-(5-phospho-D-ribosyl)imidazole-4-carboxamido]succinate <-> 5-Amino-1-(5-Phospho-D-ribosyl)imidazole-4-carboxamide + Fumarate  (cytosol)
   Genes: WP_061904546.1

4. Phosphoribosylaminoimidazolecarboxamide formyltransferase, EC 2.1.2.3
   10-Formyltetrahydrofolate + 5-Amino-1-(5-Phospho-D-ribosyl)imidazole-4-carboxamide <-> 5-Formamido-1-(5-phospho-D-ribosyl)imidazole-4-carboxamide + 5,6,7,8-Tetrahydrofolate  (cytosol)
   Genes: WP_061903506.1

5. IMP cyclohydrolase, EC 3.5.4.10
   H2O + IMP <-> 5-Formamido-1-(5-phospho-D-ribosyl)imidazole-4-carboxamide  (cytosol)
   Genes: WP_061903506.1

6. Phosphoribosylglycinamide formyltransferase, EC 2.1.2.2
   10-Formyltetrahydrofolate + N1-(5-Phospho-D-ribosyl)glycinamide <-> N2-Formyl-N1-(5-phospho-D-ribosyl)glycinamide + H+ + 5,6,7,8-Tetrahydrofolate  (cytosol)
   Genes: WP_061905729.1

7. Phosphoribosylformylglycinamidine synthase, EC 6.3.5.3
   ATP + N2-Formyl-N1-(5-phospho-D-ribosyl)glycinamide + L-Glutamine + H2O -> ADP + 2-(Formamido)-N1-(5-phospho-D-ribosyl)acetamidine + L-Glutamate + H+ + Phosphate  (cytosol)
   Genes: WP_061905214.1

8. Phosphoribosylaminoimidazole synthase, EC 6.3.3.1
   ATP + 2-(Formamido)-N1-(5-phospho-D-ribosyl)acetamidine -> ADP + 5-amino-1-(5-phospho-D-ribosyl)imidazole + 2 H+ + Phosphate  (cytosol)
   Genes: WP_061905016.1

9. Aspartate carbamoyltransferase, EC 2.1.3.2
   L-Aspartate + Carbamoyl phosphate -> N-Carbamoyl-L-aspartate + H+ + Phosphate  (cytosol)
   Genes: WP_061903067.1

10. Dihydroorotase, EC 3.5.2.3
   (S)-Dihydroorotate + H2O <-> N-Carbamoyl-L-aspartate + H+  (cytosol)
   Genes: WP_061902723.1 or WP_061903066.1 or WP_061904038.1

11. CTP synthase (glutamine), EC 6.3.4.2
   ATP + L-Glutamine + H2O + UTP -> ADP + CTP + L-Glutamate + 2 H+ + Phosphate  (cytosol)
   Genes: WP_061903643.1

12. Dihydoorotic acid dehydrogenase  irreversible, EC 1.3.99.11
   (S)-Dihydroorotate + O2 -> Hydrogen peroxide + Orotate  (cytosol)
   Genes: WP_021699488.1

13. Orotate phosphoribosyltransferase, EC 2.4.2.10
   Orotidine 5'-phosphate + Diphosphate <-> Orotate + 5-Phospho-alpha-D-ribose 1-diphosphate  (cytosol)
   Genes: WP_021702016.1

14. Glutamine phosphoribosyldiphosphate amidotransferase, EC 2.4.2.14
   L-Glutamine + H2O + 5-Phospho-alpha-D-ribose 1-diphosphate -> L-Glutamate + Diphosphate + 5-Phospho-beta-D-ribosylamine  (cytosol)
   Genes: WP_021701758.1

15. Phosphoribosylglycinamide synthase, EC 6.3.4.13
   ATP + Glycine + 5-Phospho-beta-D-ribosylamine <-> ADP + N1-(5-Phospho-D-ribosyl)glycinamide + H+ + Phosphate  (cytosol)
   Genes: WP_061903505.1

16. GAR transformylase-T, EC 2.1.2.-
   ATP + Formate + N1-(5-Phospho-D-ribosyl)glycinamide -> ADP + N2-Formyl-N1-(5-phospho-D-ribosyl)glycinamide + H+ + Phosphate  (cytosol)
   Genes: WP_061905204.1

17. IMP dehydrogenase, EC 1.1.1.205
   H2O + IMP + NAD+ -> H+ + NADH + Xanthosine 5'-phosphate  (cytosol)
   Genes: WP_021702100.1 or WP_061905219.1 or WP_061905576.1

18. GMP synthase, EC 6.3.5.2
   ATP + Ammonium + Xanthosine 5'-phosphate -> AMP + GMP + 2 H+ + Diphosphate  (cytosol)
   Genes: WP_061904675.1

19. GMP synthase, EC 6.3.5.2
   ATP + L-Glutamine + H2O + Xanthosine 5'-phosphate -> AMP + L-Glutamate + GMP + 2 H+ + Diphosphate  (cytosol)
   Genes: WP_061904675.1 or WP_061905218.1

20. Orotidine-5'-phosphate decarboxylase, EC 4.1.1.23
   H+ + Orotidine 5'-phosphate -> CO2 + UMP  (cytosol)
   Genes: WP_061904494.1

21. Phosphoribosylaminoimidazolesuccinocarboxamide synthase, EC 6.3.2.6
   5-amino-1-(5-phospho-D-ribosyl)imidazole-4-carboxylate + L-Aspartate + ATP -> (S)-2-[5-Amino-1-(5-phospho-D-ribosyl)imidazole-4-carboxamido]succinate + ADP + H+ + Phosphate  (cytosol)
   Genes: WP_021700649.1